# Metabolic pathways - Streptomyces atratus (part 6 of 9)
KEGG pathway sata01100
Organism: Streptomyces atratus (Prokaryotes > Bacteria > Actinomycetota > Streptomyces)
Projected from a reference pathway through KEGG orthologs, so not all of it need apply to this organism.
Only part of this genome's gene assignments is listed here.

Further reactions
- (Gal)1 (GlcNAc)2 (S)1 <=> (Gal)1 (GlcNAc)1 (S)1. G13074 + H2O <=> G01391 + N-Acetyl-D-glucosamine (R07809, EC 3.2.1.52). Catalysed by hexosaminidase: C5746_11975, C5746_15080, C5746_16115, C5746_25565.
- (Gal)1 (GlcNAc)2 (S)2 <=> (Gal)1 (GlcNAc)1 (S)1. G13073 + H2O <=> G01391 + N-Acetyl-D-glucosamine 6-sulfate (R07810, EC 3.2.1.52). Catalysed by hexosaminidase: C5746_11975, C5746_15080, C5746_16115, C5746_25565.
- L-Cystathionine <=> L-Cysteine. L-Cystathionine + H2O <=> L-Cysteine + Ammonia + 2-Oxobutanoate (R01001, EC 4.4.1.1). Catalysed by cystathionine gamma-lyase: C5746_21080, C5746_25455.
- N-Acetyl-D-mannosamine 6-phosphate <=> N-Acetylneuraminate 9-phosphate. N-Acetylneuraminate 9-phosphate + Orthophosphate <=> N-Acetyl-D-mannosamine 6-phosphate + Phosphoenolpyruvate + H2O (R04435, EC 2.5.1.56). Catalysed by N-acetylneuraminate synthase: C5746_25680.
- Very-long-chain acyl-CoA <=> Very-long-chain alpha-carboxyacyl-CoA. ATP + Very-long-chain acyl-CoA + HCO3- <=> ADP + Orthophosphate + Very-long-chain alpha-carboxyacyl-CoA (R13256, EC 6.4.1.-). Catalysed by acetyl-CoA/propionyl-CoA/long-chain acyl-CoA carboxylase, biotin carboxylase, biotin carboxyl carrier protein: C5746_25925; propionyl-CoA/long-chain acyl-CoA carboxylase carboxyl transferase subunit: C5746_25945; acyl-CoA carboxylase epsilon subunit: C5746_25940.
- Trehalose monomycolate <=> Trehalose dimycolate. 2 Trehalose monomycolate <=> alpha,alpha-Trehalose + Trehalose dimycolate (R13277, EC 2.3.1.122). Catalysed by diacylglycerol O-acyltransferase / trehalose O-mycolyltransferase / mycolyltransferase Ag85: C5746_02000.
- Trehalose monomycolate <=> mAGP. Trehalose monomycolate + AGP <=> alpha,alpha-Trehalose + mAGP (R13278, EC 2.3.1.-). Catalysed by diacylglycerol O-acyltransferase / trehalose O-mycolyltransferase / mycolyltransferase Ag85: C5746_02000.
- Trehalose monomycolate + D-Glucose <=> Glucose monomycolate. Trehalose monomycolate + D-Glucose <=> alpha,alpha-Trehalose + Glucose monomycolate (R13280, EC 2.3.1.-). Catalysed by diacylglycerol O-acyltransferase / trehalose O-mycolyltransferase / mycolyltransferase Ag85: C5746_02000.
- (2R)-3-Sulfolactate <=> 3-Sulfopyruvate. (2R)-3-Sulfolactate + NAD+ <=> 3-Sulfopyruvate + NADH + H+ (R07136, EC 1.1.1.37). Catalysed by malate dehydrogenase: C5746_25425.
- Propanoyl-CoA <=> Propenoyl-CoA. Propanoyl-CoA + Oxygen <=> Propenoyl-CoA + Hydrogen peroxide (R12356, EC 1.3.3.6). Catalysed by acyl-CoA oxidase: C5746_03685, C5746_15620.
- 3-Oxopropanoate <=> Acetyl-CoA. 3-Oxopropanoate + CoA + NAD+ <=> Acetyl-CoA + CO2 + NADH + H+ (R00705, EC 1.2.1.18, 1.2.1.27). Catalysed by malonate-semialdehyde dehydrogenase (acetylating) / methylmalonate-semialdehyde dehydrogenase: mmsA (C5746_14715).
- 3-Oxopropanoate <=> Acetyl-CoA. 3-Oxopropanoate + CoA + NADP+ <=> Acetyl-CoA + CO2 + NADPH + H+ (R00706, EC 1.2.1.18). Catalysed by malonate-semialdehyde dehydrogenase (acetylating) / methylmalonate-semialdehyde dehydrogenase: mmsA.
- 5-Carboxymethyl-2-hydroxymuconate <=> 5-Carboxy-2-oxohept-3-enedioate (R04379, EC 5.3.3.10). Catalysed by 5-carboxymethyl-2-hydroxymuconate isomerase: C5746_12155.
- L-Ribulose 5-phosphate <=> D-Xylulose 5-phosphate (R05850, EC 5.1.3.4). Catalysed by L-ribulose-5-phosphate 4-epimerase: C5746_39290.
- (GlcNAc)2 (Man)8 (Asn)1 <=> (GlcNAc)2 (Man)5 (Asn)1. G10694 + 3 H2O <=> G00012 + 3 D-Mannose (R12479, EC 3.2.1.113). Catalysed by mannosyl-oligosaccharide alpha-1,2-mannosidase: C5746_17715.
- (GalNAc)2 (GlcA)1 (S)1 <=> DWA-2. G13043 + H2O <=> DWA-2 + N-Acetylgalactosamine (R07824, EC 3.2.1.35). Catalysed by hyaluronoglucosaminidase: C5746_14385, C5746_37420, C5746_39255.
- Acetoacetate <=> (R)-3-Hydroxybutanoate. (R)-3-Hydroxybutanoate + NAD+ <=> Acetoacetate + NADH + H+ (R01361, EC 1.1.1.30). Catalysed by 3-hydroxybutyrate dehydrogenase: C5746_12805.
- L-Serine <=> Pyruvate. L-Serine <=> Pyruvate + Ammonia (R00220, EC 4.3.1.17, 4.3.1.19). Catalysed by L-serine dehydratase: C5746_29010; threonine dehydratase: C5746_17430, C5746_26250.
- 3-Aminopropanal <=> beta-Alanine. 3-Aminopropanal + NAD+ + H2O <=> beta-Alanine + NADH + H+ (R00904, EC 1.2.1.3). Catalysed by aldehyde dehydrogenase (NAD+): C5746_07770, C5746_09165, C5746_12870, C5746_18990, C5746_25845.
- 8-Amino-7-(carboxyamino)nonanoate <=> Dethiobiotin. 8-Amino-7-(carboxyamino)nonanoate + ATP <=> Dethiobiotin + ADP + Orthophosphate (R12934, EC 6.3.3.3). Catalysed by dethiobiotin synthetase: C5746_06705.
- UDP-N-acetyl-alpha-D-glucosamine <=> UDP-N-acetyl-2-amino-2-deoxy-D-glucuronate. UDP-N-acetyl-alpha-D-glucosamine + 2 NAD+ + H2O <=> UDP-N-acetyl-2-amino-2-deoxy-D-glucuronate + 2 NADH + 2 H+ (R00421, EC 1.1.1.136). Catalysed by UDP-N-acetyl-D-glucosamine dehydrogenase: C5746_25205.
- Decaprenol phosphate + UDP-N-acetyl-D-glucosamine <=> GlcNAc-pyrophosphoryldecaprenol. UDP-N-acetyl-D-glucosamine + Decaprenol phosphate <=> UMP + GlcNAc-pyrophosphoryldecaprenol (R12075, EC 2.7.8.35). Catalysed by UDP-GlcNAc:undecaprenyl-phosphate/decaprenyl-phosphate GlcNAc-1-phosphate transferase: C5746_24155, C5746_28410.
- 1D-myo-Inositol 3-phosphate <=> myo-Inositol. 1D-myo-Inositol 3-phosphate + H2O <=> myo-Inositol + Orthophosphate (R01187, EC 3.1.3.25). Catalysed by myo-inositol-1(or 4)-monophosphatase: C5746_31155, C5746_38765.
- 2-Oxo-2,3-dihydrofuran-5-acetate <=> 3-Oxoadipate. 2-Oxo-2,3-dihydrofuran-5-acetate + H2O <=> 3-Oxoadipate (R02991, EC 3.1.1.24). Catalysed by 3-oxoadipate enol-lactonase / 4-carboxymuconolactone decarboxylase: pcaC (C5746_33860), C5746_41600.
- 1-Acyl-sn-glycerol 3-phosphate <=> Phosphatidate. Phosphatidate + CoA <=> 1-Acyl-sn-glycerol 3-phosphate + Acyl-CoA (R02241, EC 2.3.1.51). Catalysed by 1-acyl-sn-glycerol-3-phosphate acyltransferase: C5746_06360, C5746_08300, C5746_09580, C5746_11630, C5746_29330.
- 1,2-Diacyl-sn-glycerol <=> Triacylglycerol. Triacylglycerol + CoA <=> 1,2-Diacyl-sn-glycerol + Acyl-CoA (R02251, EC 2.3.1.20). Catalysed by wax synthase / diacylglycerol O-acyltransferase: C5746_36850, C5746_38665, C5746_38670; diacylglycerol O-acyltransferase / trehalose O-mycolyltransferase / mycolyltransferase Ag85: C5746_02000.
- 2-Hydroxy-5-methyl-1-naphthoate <=> 2,7-Dihydroxy-5-methyl-1-naphthoate. 2-Hydroxy-5-methyl-1-naphthoate + 2 Reduced ferredoxin + 2 H+ + Oxygen <=> 2,7-Dihydroxy-5-methyl-1-naphthoate + 2 Oxidized ferredoxin + H2O (R10796, EC 1.14.15.31). Catalysed by 2-hydroxy-5-methyl-1-naphthoate 7-hydroxylase: C5746_23480.
- (S)-beta-Tyrosyl-[pcp] <=> (S)-3-Chloro-beta-tyrosyl-[pcp]. (S)-beta-Tyrosyl-[pcp] + FADH2 + Cl- + Oxygen + H+ <=> (S)-3-Chloro-beta-tyrosyl-[pcp] + FAD + 2 H2O (R11368, EC 1.14.19.-). Catalysed by flavin reductase: C5746_14655.
- 1-Pyrroline-4-hydroxy-2-carboxylate <=> 2,5-Dioxopentanoate. 1-Pyrroline-4-hydroxy-2-carboxylate + H2O <=> 2,5-Dioxopentanoate + Ammonia (R02280, EC 3.5.4.22). Catalysed by 1-pyrroline-4-hydroxy-2-carboxylate deaminase: C5746_33120.
- 2,5-Dioxopentanoate <=> 2-Oxoglutarate. 2,5-Dioxopentanoate + NADP+ + H2O <=> 2-Oxoglutarate + NADPH + H+ (R00264, EC 1.2.1.3). Catalysed by aldehyde dehydrogenase (NAD+): C5746_07770, C5746_09165, C5746_12870, C5746_18990, C5746_25845.
- Prephenate <=> 3-(4-Hydroxyphenyl)pyruvate. Prephenate + NAD+ <=> 3-(4-Hydroxyphenyl)pyruvate + CO2 + NADH + H+ (R01728, EC 1.3.1.12). Catalysed by prephenate dehydrogenase: C5746_00895, C5746_09590, C5746_42345.
- (R)-2-Aza-beta-tyrosyl-[pcp] <=> (R)-2-Aza-3-chloro-beta-tyrosyl-[pcp]. (R)-2-Aza-beta-tyrosyl-[pcp] + FADH2 + Cl- + Oxygen + H+ <=> (R)-2-Aza-3-chloro-beta-tyrosyl-[pcp] + FAD + 2 H2O (R11393, EC 1.14.19.-). Catalysed by flavin reductase: C5746_14655.
- L-Arogenate <=> L-Phenylalanine. L-Arogenate <=> L-Phenylalanine + H2O + CO2 (R00691, EC 4.2.1.51). Catalysed by prephenate dehydratase: C5746_21230.
- N-Acetyl-D-mannosamine <=> N-Acetylneuraminate. N-Acetylneuraminate + Orthophosphate <=> N-Acetyl-D-mannosamine + Phosphoenolpyruvate + H2O (R01804, EC 2.5.1.56). Catalysed by N-acetylneuraminate synthase: C5746_25680.
- L-Glutamate 5-semialdehyde <=> L-Glutamate. L-Glutamate 5-semialdehyde + NADP+ + H2O <=> L-Glutamate + NADPH + H+ (R13148, EC 1.2.1.88). Catalysed by 1-pyrroline-5-carboxylate dehydrogenase: pruA (C5746_29315).
- O-Acetyl-L-serine + Hydrogen sulfide <=> L-Cysteine. O-Acetyl-L-serine + Hydrogen sulfide <=> L-Cysteine + Acetate (R00897, EC 2.5.1.47). Catalysed by cysteine synthase: C5746_05360.
- Betaine aldehyde <=> Betaine. Betaine aldehyde + NAD+ + H2O <=> Betaine + NADH + 2 H+ (R02565, EC 1.2.1.8). Catalysed by betaine-aldehyde dehydrogenase: C5746_02275, C5746_30060, C5746_30115.
- Betaine aldehyde <=> Betaine. Betaine aldehyde + NADP+ + H2O <=> Betaine + NADPH + 2 H+ (R02566, EC 1.2.1.8). Catalysed by betaine-aldehyde dehydrogenase: C5746_02275, C5746_30060, C5746_30115.
- Nitrite <=> Ammonia. Ammonia + 3 NAD+ + 2 H2O <=> Nitrite + 3 NADH + 3 H+ (R00787, EC 1.7.1.15). Catalysed by nitrite reductase (NADH) large subunit: C5746_03450; nitrite reductase (NADH) small subunit: C5746_03445.
- Hexadecanoic acid <=> Palmitoyl-CoA. ATP + Hexadecanoic acid + CoA <=> AMP + Palmitoyl-CoA + Diphosphate (R01280, EC 6.2.1.3). Catalysed by long-chain-fatty-acid---CoA ligase: C5746_03085, C5746_11680, C5746_13785, C5746_18095, C5746_28935, C5746_34710, C5746_38170, C5746_38425.
- Ubiquinone + NADH + H+ => Ubiquinol + NAD+. Ubiquinone + NADH + H+ + 4 H+ <=> Ubiquinol + NAD+ + 4 H+ (R11945, EC 7.1.1.2). Catalysed by NADH-quinone oxidoreductase subunit A: C5746_24220, C5746_24440; NADH-quinone oxidoreductase subunit B: C5746_24225, C5746_24445; NADH-quinone oxidoreductase subunit C: C5746_24230; NADH-quinone oxidoreductase subunit D: C5746_18835, C5746_24235; NADH-quinone oxidoreductase subunit E: C5746_24240; NADH-quinone oxidoreductase subunit F: C5746_24245; NADH-quinone oxidoreductase subunit G: C5746_24250; NADH-quinone oxidoreductase subunit H: C5746_24255, C5746_24455; NADH-quinone oxidoreductase subunit I: C5746_24260, C5746_24460; NADH-quinone oxidoreductase subunit J: C5746_24265, C5746_24465; NADH-quinone oxidoreductase subunit K: C5746_24270, C5746_24470; NADH-quinone oxidoreductase subunit L: C5746_24275, C5746_24475; NADH-quinone oxidoreductase subunit M: C5746_24280, C5746_24480; NADH-quinone oxidoreductase subunit N: C5746_24285, C5746_24485.
- D-Ribose 5-phosphate <=> 5-Phospho-alpha-D-ribose 1-diphosphate. ATP + D-Ribose 5-phosphate <=> AMP + 5-Phospho-alpha-D-ribose 1-diphosphate (R01049, EC 2.7.6.1). Catalysed by ribose-phosphate pyrophosphokinase: C5746_17100.
- ADP + Orthophosphate <=> ATP + H2O. ATP + H2O <=> ADP + Orthophosphate (R00086, EC 3.6.1.15). Catalysed by nucleoside-triphosphatase: C5746_06025.
- D-Ribose 5-phosphate + D-Glyceraldehyde 3-phosphate + L-Glutamine <=> Pyridoxal phosphate. D-Ribose 5-phosphate + D-Glyceraldehyde 3-phosphate + L-Glutamine <=> Pyridoxal phosphate + L-Glutamate + 3 H2O + Orthophosphate (R10089, EC 4.3.3.6). Catalysed by pyridoxal 5'-phosphate synthase pdxS subunit: C5746_08055; pyridoxal 5'-phosphate synthase pdxT subunit: pdxT (C5746_08050).
- 2-Oxoadipate <=> Glutaryl-CoA. 2-Oxoadipate + CoA + NAD+ <=> Glutaryl-CoA + CO2 + NADH + H+ (R01933, EC 1.2.1.-). Catalysed by dihydrolipoyl dehydrogenase: lpdA.
- Cadaverine <=> N-Hydroxycadaverine. Cadaverine + FADH2 + Oxygen <=> N-Hydroxycadaverine + FAD + H2O (R13598, EC 1.14.13.-). Catalysed by putrescine/cadaverine/1,3-diaminopropane N-hydroxylase: C5746_10955, C5746_15065.
- Malonyl-[acyl-carrier protein] + Hexadecanoyl-[acp] <=> 3-Oxostearoyl-[acp]. Hexadecanoyl-[acp] + Malonyl-[acyl-carrier protein] <=> 3-Oxostearoyl-[acp] + Acyl-carrier protein + CO2 (R07762, EC 2.3.1.179). Catalysed by 3-oxoacyl-[acyl-carrier-protein] synthase II: C5746_03675, C5746_03690, fabF, C5746_26010, C5746_26020.
- 3-Oxostearoyl-[acp] <=> (3R)-3-Hydroxyoctadecanoyl-[acyl-carrier protein]. 3-Oxostearoyl-[acp] + NADPH + H+ <=> (3R)-3-Hydroxyoctadecanoyl-[acyl-carrier protein] + NADP+ (R07763, EC 1.1.1.100). Catalysed by 3-oxoacyl-[acyl-carrier protein] reductase: C5746_03140, C5746_03420, C5746_07110, fabG, C5746_10045, C5746_11060, C5746_18100, C5746_30585, C5746_33645, C5746_41555.
- (3R)-3-Hydroxyoctadecanoyl-[acyl-carrier protein] <=> (2E)-Octadecenoyl-[acp]. (3R)-3-Hydroxyoctadecanoyl-[acyl-carrier protein] <=> (2E)-Octadecenoyl-[acp] + H2O (R07764, EC 2.3.1.-, 4.2.1.-). Catalysed by 3-hydroxyacyl-[acyl-carrier-protein] dehydratase: C5746_26050, C5746_26055.
- Octanoic acid <=> [Lipoyl-carrier protein E2]-N6-octanoyl-L-lysine. ATP + Octanoic acid + Lipoyl-carrier protein E2 <=> [Lipoyl-carrier protein E2]-N6-octanoyl-L-lysine + AMP + Diphosphate (R12429, EC 6.3.1.20). Catalysed by lipoate---protein ligase: C5746_34065.
- Retinol <=> Retinal. Retinol + NAD+ <=> Retinal + NADH + H+ (R02124, EC 1.1.1.1). Catalysed by alcohol dehydrogenase: C5746_04345, C5746_28850; S-(hydroxymethyl)glutathione dehydrogenase / alcohol dehydrogenase: C5746_09160, C5746_12605; alcohol dehydrogenase, propanol-preferring: C5746_03600, C5746_34305, C5746_36655.
- CoA <=> Acyl-carrier protein. CoA + Apo-[acyl-carrier protein] <=> Adenosine 3',5'-bisphosphate + Acyl-carrier protein (R01625, EC 2.7.8.7). Catalysed by holo-[acyl-carrier protein] synthase: C5746_25000.
- Hexadecanoyl-[acp] <=> Hexadecenoyl-[acyl-carrier protein]. Hexadecanoyl-[acp] + 2 Reduced ferredoxin + Oxygen + 2 H+ <=> Hexadecenoyl-[acyl-carrier protein] + 2 Oxidized ferredoxin + 2 H2O (R08161, EC 1.14.19.2). Catalysed by acyl-[acyl-carrier protein] desaturase: C5746_35615.
- Acetoacetyl-CoA <=> Acetoacetate. Succinyl-CoA + Acetoacetate <=> Succinate + Acetoacetyl-CoA (R00410, EC 2.8.3.5). Catalysed by 3-oxoacid CoA-transferase subunit A: C5746_41630; 3-oxoacid CoA-transferase subunit B: C5746_41625.
- Acetoacetyl-CoA <=> Acetoacetate. ATP + Acetoacetate + CoA <=> AMP + Diphosphate + Acetoacetyl-CoA (R01357, EC 6.2.1.16). Catalysed by acetoacetyl-CoA synthetase: C5746_07370.
- Acetoacetyl-CoA <=> (S)-3-Hydroxybutanoyl-CoA. (S)-3-Hydroxybutanoyl-CoA + NADP+ <=> Acetoacetyl-CoA + NADPH + H+ (R01976, EC 1.1.1.157). Catalysed by 3-hydroxybutyryl-CoA dehydrogenase: C5746_08410, C5746_28495, C5746_32930, C5746_34355.
- (S)-3-Hydroxybutanoyl-CoA <=> (R)-3-Hydroxybutanoyl-CoA (R03276, EC 5.1.2.3). Catalysed by 3-hydroxyacyl-CoA dehydrogenase / enoyl-CoA hydratase / 3-hydroxybutyryl-CoA epimerase: C5746_35665.
- Butanoyl-CoA <=> Crotonoyl-CoA. Butanoyl-CoA + NADP+ <=> Crotonoyl-CoA + NADPH + H+ (R09738, EC 1.3.1.86). Catalysed by crotonyl-CoA reductase: ccrA (C5746_34340).
- Crotonoyl-CoA <=> Butanoyl-CoA. Butanoyl-CoA + NAD+ <=> Crotonoyl-CoA + NADH + H+ (R01171, EC 1.3.1.44). Catalysed by enoyl-[acyl-carrier protein] reductase / trans-2-enoyl-CoA reductase (NAD+): C5746_41970.
- 3-Oxopropanoate <=> beta-Alanine. beta-Alanine + 2-Oxoglutarate <=> 3-Oxopropanoate + L-Glutamate (R00908, EC 2.6.1.19, 2.6.1.55). Catalysed by 4-aminobutyrate aminotransferase: C5746_33995; 4-aminobutyrate aminotransferase / (S)-3-amino-2-methylpropionate transaminase / 5-aminovalerate transaminase: gabT; taurine---2-oxoglutarate transaminase: C5746_19450.
- Propanoyl-CoA <=> Propanoyl phosphate. Propanoyl-CoA + Orthophosphate <=> Propanoyl phosphate + CoA (R00921, EC 2.3.1.8). Catalysed by phosphate acetyltransferase: C5746_28700.
- Methylmalonate <=> (R)-Methylmalonyl-CoA. Methylmalonate + CoA + ATP <=> (R)-Methylmalonyl-CoA + AMP + Diphosphate (R03383, EC 6.2.1.-). Catalysed by malonyl-CoA/methylmalonyl-CoA synthetase: C5746_13400.
- Propanoyl-CoA <=> 2-Methylacetoacetyl-CoA. Propanoyl-CoA + Acetyl-CoA <=> CoA + 2-Methylacetoacetyl-CoA (R00927, EC 2.3.1.16). Catalysed by acetyl-CoA acyltransferase: C5746_12660, C5746_32300.
- Propanoyl-CoA <=> Enzyme N6-(S-propyldihydrolipoyl)lysine. Propanoyl-CoA + Enzyme N6-(dihydrolipoyl)lysine <=> CoA + Enzyme N6-(S-propyldihydrolipoyl)lysine (R10998, EC 2.3.1.168). Catalysed by 2-oxoisovalerate dehydrogenase E2 component (dihydrolipoyl transacylase): C5746_20415, C5746_20505.
- 2,5-Dichloro-4-oxohex-2-enedioate <=> 2,5-Dichloro-carboxymethylenebut-2-en-4-olide. 2,5-Dichloro-carboxymethylenebut-2-en-4-olide + H2O <=> 2,5-Dichloro-4-oxohex-2-enedioate (R06835, EC 3.1.1.45). Catalysed by carboxymethylenebutenolidase: C5746_05970.
- L-Glutamate <=> L-Glutamine. L-Glutamine + H2O <=> L-Glutamate + Ammonia (R00256, EC 3.5.1.2, 6.3.5.5). Catalysed by glutaminase: glsA (C5746_03250); carbamoyl-phosphate synthase large subunit: C5746_02650, carB; carbamoyl-phosphate synthase small subunit: C5746_07855; phosphoribosylformylglycinamidine synthase subunit PurQ / glutaminase: C5746_21790.
- L-Glutamate <=> D-Glutamate (R00260, EC 5.1.1.3). Catalysed by glutamate racemase: C5746_04985.
- 2-Oxoglutarate <=> L-Glutamate. 2 L-Glutamate + NADP+ <=> L-Glutamine + 2-Oxoglutarate + NADPH + H+ (R00114, EC 1.4.1.13). Catalysed by glutamate synthase (NADPH) large chain: C5746_11105; glutamate synthase (NADPH) small chain: gltD.
- L-Glutamate <=> (S)-1-Pyrroline-5-carboxylate. (S)-1-Pyrroline-5-carboxylate + NAD+ + 2 H2O <=> L-Glutamate + NADH + H+ (R00707, EC 1.2.1.88). Catalysed by 1-pyrroline-5-carboxylate dehydrogenase: pruA.
- 2-Oxoglutarate <=> L-Glutamate. L-Glutamate + NAD+ + H2O <=> 2-Oxoglutarate + Ammonia + NADH + H+ (R00243, EC 1.4.1.2, 1.4.1.3). Catalysed by glutamate dehydrogenase (NAD(P)+): C5746_35990; glutamate dehydrogenase: C5746_16345.
- Glyoxylate <=> 2-Hydroxy-3-oxopropanoate. 2 Glyoxylate <=> 2-Hydroxy-3-oxopropanoate + CO2 (R00013, EC 4.1.1.47). Catalysed by tartronate-semialdehyde synthase: gcl (C5746_33410).
- (4R)-4-Hydroxy-2-oxoglutarate <=> L-erythro-4-Hydroxyglutamate. L-erythro-4-Hydroxyglutamate + 2-Oxoglutarate <=> (4R)-4-Hydroxy-2-oxoglutarate + L-Glutamate (R05052, EC 2.6.1.1). Catalysed by aspartate aminotransferase: C5746_24605.
- L-erythro-4-Hydroxyglutamate <=> L-1-Pyrroline-3-hydroxy-5-carboxylate. L-1-Pyrroline-3-hydroxy-5-carboxylate + NAD+ + 2 H2O <=> L-erythro-4-Hydroxyglutamate + NADH + H+ (R04444, EC 1.2.1.88). Catalysed by 1-pyrroline-5-carboxylate dehydrogenase: pruA.
- L-erythro-4-Hydroxyglutamate <=> L-1-Pyrroline-3-hydroxy-5-carboxylate. L-1-Pyrroline-3-hydroxy-5-carboxylate + NADP+ + 2 H2O <=> L-erythro-4-Hydroxyglutamate + NADPH + H+ (R04445, EC 1.2.1.88). Catalysed by 1-pyrroline-5-carboxylate dehydrogenase: pruA.
- L-erythro-4-Hydroxyglutamate <=> L-4-Hydroxyglutamate semialdehyde. L-erythro-4-Hydroxyglutamate + NADH + H+ <=> L-4-Hydroxyglutamate semialdehyde + NAD+ + H2O (R05051, EC 1.2.1.88). Catalysed by 1-pyrroline-5-carboxylate dehydrogenase: pruA.
- Glyoxylate <=> Glycolate. Glycolate + Acceptor <=> Glyoxylate + Reduced acceptor (R00476, EC 1.1.99.14). Catalysed by glycolate dehydrogenase FAD-linked subunit: C5746_15855.
- Hydroxypyruvate <=> 2-Hydroxy-3-oxopropanoate (R01394, EC 5.3.1.22). Catalysed by hydroxypyruvate isomerase: C5746_33435.
- Glycine <=> L-2-Amino-3-oxobutanoic acid. Acetyl-CoA + Glycine <=> CoA + L-2-Amino-3-oxobutanoic acid (R00371, EC 2.3.1.29). Catalysed by glycine C-acetyltransferase: C5746_32675.
- Glycine <=> L-Threonine. L-Threonine <=> Glycine + Acetaldehyde (R00751, EC 4.1.2.48). Catalysed by threonine aldolase: C5746_05620.
- L-Threonine <=> L-2-Amino-3-oxobutanoic acid. L-Threonine + NAD+ <=> L-2-Amino-3-oxobutanoic acid + NADH + H+ (R01465, EC 1.1.1.103). Catalysed by threonine 3-dehydrogenase: C5746_32670.
- Pyruvate <=> (S)-Lactate. (S)-Lactate + 2 Ferricytochrome c <=> Pyruvate + 2 Ferrocytochrome c + 2 H+ (R00196, EC 1.1.2.3). Catalysed by L-lactate dehydrogenase (cytochrome): C5746_05195.
- Acetate <=> Acetyl-CoA. ATP + Acetate + CoA <=> ADP + Acetyl-CoA + Orthophosphate (R00229, EC 6.2.1.13). Catalysed by acetate---CoA ligase (ADP-forming): C5746_23920.
- Acetate <=> Acetyl adenylate. ATP + Acetate <=> Diphosphate + Acetyl adenylate (R00316, EC 6.2.1.1). Catalysed by acetyl-CoA synthetase: acs, C5746_33385.
- Acetyl adenylate <=> Acetyl-CoA. Acetyl adenylate + CoA <=> AMP + Acetyl-CoA (R00236, EC 6.2.1.1). Catalysed by acetyl-CoA synthetase: acs, C5746_33385.
- Acetaldehyde <=> Acetate. Acetaldehyde + NAD+ + H2O <=> Acetate + NADH + H+ (R00710, EC 1.2.1.3). Catalysed by aldehyde dehydrogenase (NAD+): C5746_07770, C5746_09165, C5746_12870, C5746_18990, C5746_25845.
- Acetyl phosphate <=> Acetate. Acetyl phosphate + H2O <=> Acetate + Orthophosphate (R00317, EC 3.6.1.7). Catalysed by acylphosphatase: C5746_29755.
- Pyruvate <=> Acetyl-CoA. Pyruvate + CoA + NAD+ <=> Acetyl-CoA + CO2 + NADH + H+ (R00209, EC 1.2.1.104). Catalysed by pyruvate dehydrogenase E1 component: aceE (C5746_11935), aceE (C5746_13185); dihydrolipoyl dehydrogenase: lpdA.
- Pyruvate <=> Acetyl-CoA. Acetyl-CoA + Formate <=> CoA + Pyruvate (R00212, EC 2.3.1.54). Catalysed by formate C-acetyltransferase: pflB (C5746_17600).
- Pyruvate <=> (R)-Lactate. (R)-Lactate + NAD+ <=> Pyruvate + NADH + H+ (R00704, EC 1.1.1.28). Catalysed by D-lactate dehydrogenase: C5746_11610.
- Pyruvate <=> L-Cysteine. L-Cysteine + H2O <=> Hydrogen sulfide + Pyruvate + Ammonia (R00782, EC 4.4.1.1, 4.4.1.13). Catalysed by cystathionine gamma-lyase: C5746_21080, C5746_25455; cysteine-S-conjugate beta-lyase: C5746_19600.
- L-Cystine <=> Thiocysteine. L-Cystine + H2O <=> Pyruvate + Ammonia + Thiocysteine (R02408, EC 4.4.1.1, 4.4.1.13). Catalysed by cystathionine gamma-lyase: C5746_21080, C5746_25455; cysteine-S-conjugate beta-lyase: C5746_19600.
- L-Cysteate <=> 3-Sulfopyruvate. L-Cysteate + 2-Oxoglutarate <=> 3-Sulfopyruvate + L-Glutamate (R02433, EC 2.6.1.1). Catalysed by aspartate aminotransferase: C5746_24605.
- D-Alanine <=> D-Alanyl-D-alanine. ATP + 2 D-Alanine <=> ADP + Orthophosphate + D-Alanyl-D-alanine (R01150, EC 6.3.2.4). Catalysed by D-alanine-D-alanine ligase: C5746_29665.
- Pyruvate <=> Mercaptopyruvate. Mercaptopyruvate + Thioredoxin <=> Hydrogen sulfide + Pyruvate + Thioredoxin disulfide (R03105, EC 2.8.1.2). Catalysed by thiosulfate/3-mercaptopyruvate sulfurtransferase: C5746_09695, C5746_22410, C5746_31125.
- D-Cysteine <=> Pyruvate. D-Cysteine + H2O <=> Hydrogen sulfide + Ammonia + Pyruvate (R01874, EC 4.4.1.15). Catalysed by D-cysteine desulfhydrase: C5746_36480.
- Pyruvate <=> Acetate. Pyruvate + Ubiquinone + H2O <=> Acetate + Ubiquinol + CO2 (R03145, EC 1.2.5.1). Catalysed by pyruvate dehydrogenase (quinone): C5746_33095.
- 3-Sulfinylpyruvate <=> 3-Sulfino-L-alanine. 3-Sulfino-L-alanine + 2-Oxoglutarate <=> 3-Sulfinylpyruvate + L-Glutamate (R02619, EC 2.6.1.1). Catalysed by aspartate aminotransferase: C5746_24605.
- L-Cysteine + [Enzyme]-cysteine <=> [Enzyme]-S-sulfanylcysteine. [Enzyme]-cysteine + L-Cysteine <=> [Enzyme]-S-sulfanylcysteine + L-Alanine (R07460, EC 2.8.1.7). Catalysed by cysteine desulfurase: C5746_11785, C5746_29115.
- 3-Sulfino-L-alanine <=> Hypotaurine. 3-Sulfino-L-alanine <=> Hypotaurine + CO2 (R02466, EC 4.1.1.15). Catalysed by glutamate decarboxylase: C5746_18965.
- Taurine <=> L-Cysteate. L-Cysteate <=> Taurine + CO2 (R01682, EC 4.1.1.15). Catalysed by glutamate decarboxylase: C5746_18965.
- Taurine <=> Sulfoacetaldehyde. Taurine + 2-Oxoglutarate <=> Sulfoacetaldehyde + L-Glutamate (R01684, EC 2.6.1.55). Catalysed by taurine---2-oxoglutarate transaminase: C5746_19450.
- Mercaptopyruvate <=> L-Cysteine. L-Cysteine + 2-Oxoglutarate <=> Mercaptopyruvate + Glutamate (R00896, EC 2.6.1.1). Catalysed by aspartate aminotransferase: C5746_24605.
- Phosphoenolpyruvate <=> Pyruvate. Nucleoside triphosphate + Pyruvate <=> NDP + Phosphoenolpyruvate (R02320, EC 2.7.1.40). Catalysed by pyruvate kinase: pyk.
- Phosphoenolpyruvate <=> Enolpyruvoyl-2-diphospho-5'-guanosine. Phosphoenolpyruvate + GTP <=> Enolpyruvoyl-2-diphospho-5'-guanosine + Diphosphate (R12646, EC 2.7.7.105). Catalysed by 2-phospho-L-lactate/phosphoenolpyruvate guanylyltransferase: cofC.
- Enolpyruvoyl-2-diphospho-5'-guanosine <=> Dehydro coenzyme F420-0. Enolpyruvoyl-2-diphospho-5'-guanosine + 7,8-Didemethyl-8-hydroxy-5-deazariboflavin <=> GMP + Dehydro coenzyme F420-0 (R12648, EC 2.7.8.28). Catalysed by LPPG:FO 2-phospho-L-lactate transferase: C5746_16550.
- Dehydro coenzyme F420-0 <=> Coenzyme F420-0. Coenzyme F420-0 + FMN <=> Dehydro coenzyme F420-0 + Reduced FMN (R12720, EC 1.3.8.17). Catalysed by dehydro coenzyme F420 reductase / coenzyme F420-0:L-glutamate ligase / coenzyme F420-1:gamma-L-glutamate ligase: C5746_16555.
- Oxaloacetate <=> L-Aspartate. L-Aspartate + H2O + Oxygen <=> Oxaloacetate + Ammonia + Hydrogen peroxide (R00357, EC 1.4.3.16). Catalysed by L-aspartate oxidase: C5746_18785.
- 2-Oxoglutarate <=> Succinyl-CoA. 2-Oxoglutarate + CoA + NAD+ <=> Succinyl-CoA + CO2 + NADH + H+ (R08549, EC 1.2.1.105). Catalysed by dihydrolipoyl dehydrogenase: lpdA; multifunctional 2-oxoglutarate metabolism enzyme: kgd.
- D-Glutamate <=> D-Glutamine. D-Glutamine + H2O <=> D-Glutamate + Ammonia (R01579, EC 3.5.1.2). Catalysed by glutaminase: glsA; phosphoribosylformylglycinamidine synthase subunit PurQ / glutaminase: C5746_21790.
- trans,trans-Farnesyl diphosphate <=> (1E,4S,5E,7R)-Germacra-1(10),5-dien-11-ol. trans,trans-Farnesyl diphosphate + H2O <=> (1E,4S,5E,7R)-Germacra-1(10),5-dien-11-ol + Diphosphate (R07647, EC 4.2.3.22). Catalysed by germacradienol/geosmin synthase: C5746_02905.
- 2-Methylpropanoyl-CoA <=> 2-Methylprop-2-enoyl-CoA. 2-Methylpropanoyl-CoA + Acceptor <=> 2-Methylprop-2-enoyl-CoA + Reduced acceptor (R02661, EC 1.3.8.5, 1.3.8.7). Catalysed by acyl-CoA dehydrogenase: C5746_01750, C5746_09085, C5746_31715; short-chain 2-methylacyl-CoA dehydrogenase: C5746_15035.
- 2-Methylprop-2-enoyl-CoA <=> (S)-3-Hydroxyisobutyryl-CoA. 2-Methylprop-2-enoyl-CoA + H2O <=> (S)-3-Hydroxyisobutyryl-CoA (R04224, EC 4.2.1.17). Catalysed by enoyl-CoA hydratase: C5746_28900; 3-hydroxyacyl-CoA dehydrogenase / enoyl-CoA hydratase / 3-hydroxybutyryl-CoA epimerase: C5746_35665.
- (S)-3-Hydroxyisobutyrate <=> (S)-Methylmalonate semialdehyde. (S)-3-Hydroxyisobutyrate + NAD+ <=> (S)-Methylmalonate semialdehyde + NADH + H+ (R05066, EC 1.1.1.31). Catalysed by 3-hydroxyisobutyrate dehydrogenase: C5746_03645.
- (S)-Methylmalonate semialdehyde <=> Propanoyl-CoA. (S)-Methylmalonate semialdehyde + CoA + NAD+ <=> Propanoyl-CoA + CO2 + NADH + H+ (R00935, EC 1.2.1.27). Catalysed by malonate-semialdehyde dehydrogenase (acetylating) / methylmalonate-semialdehyde dehydrogenase: mmsA.
- (S)-Methylmalonate semialdehyde <=> Methylmalonate. (S)-Methylmalonate semialdehyde + NAD+ + H2O <=> Methylmalonate + NADH + H+ (R03869, EC 1.2.1.3). Catalysed by aldehyde dehydrogenase (NAD+): C5746_07770, C5746_09165, C5746_12870, C5746_18990, C5746_25845.
- (S)-Methylmalonate semialdehyde <=> L-3-Aminoisobutanoate. L-3-Aminoisobutanoate + 2-Oxoglutarate <=> (S)-Methylmalonate semialdehyde + L-Glutamate (R04188, EC 2.6.1.22). Catalysed by 4-aminobutyrate aminotransferase / (S)-3-amino-2-methylpropionate transaminase / 5-aminovalerate transaminase: gabT.
- 2-Methylpropanoyl-CoA <=> [Dihydrolipoyllysine-residue (2-methylpropanoyl)transferase] S-(2-methylpropanoyl)dihydrolipoyllysine. 2-Methylpropanoyl-CoA + Enzyme N6-(dihydrolipoyl)lysine <=> CoA + [Dihydrolipoyllysine-residue (2-methylpropanoyl)transferase] S-(2-methylpropanoyl)dihydrolipoyllysine (R02662, EC 2.3.1.168). Catalysed by 2-oxoisovalerate dehydrogenase E2 component (dihydrolipoyl transacylase): C5746_20415, C5746_20505.
- Phenylpyruvate <=> 2-Hydroxyphenylacetate. Phenylpyruvate + Oxygen <=> 2-Hydroxyphenylacetate + CO2 (R01372, EC 1.13.11.27). Catalysed by 4-hydroxyphenylpyruvate dioxygenase: hppD.
- 2-Phenylacetamide <=> Phenylacetic acid. 2-Phenylacetamide + H2O <=> Phenylacetic acid + Ammonia (R02540, EC 3.5.1.4). Catalysed by amidase: C5746_00480, C5746_05005, C5746_34045, C5746_34415, C5746_37180, C5746_38945, C5746_42755.
- Maleylpyruvate <=> 3-Fumarylpyruvate (R03868, EC 5.2.1.4). Catalysed by maleylpyruvate isomerase: C5746_10630.
- 3-(4-Hydroxyphenyl)pyruvate <=> (S)-4-Hydroxymandelate. 3-(4-Hydroxyphenyl)pyruvate + Oxygen <=> (S)-4-Hydroxymandelate + CO2 (R06632, EC 1.13.11.46). Catalysed by 4-hydroxymandelate synthase: hppD (C5746_00990), hppD (C5746_42245).
- 4-Hydroxyphenylglyoxylate <=> L-4-Hydroxyphenylglycine. 4-Hydroxyphenylglyoxylate + L-Tyrosine <=> L-4-Hydroxyphenylglycine + 3-(4-Hydroxyphenyl)pyruvate (R06626, EC 2.6.1.103). Catalysed by (S)-3,5-dihydroxyphenylglycine transaminase: C5746_00985, C5746_42250.
- Mandelonitrile <=> Prunasin. Prunasin + H2O <=> Mandelonitrile + D-Glucose (R02558, EC 3.2.1.21). Catalysed by beta-glucosidase: C5746_13330; beta-glucosidase: C5746_15130, C5746_26975, C5746_32730, C5746_39075.
- Prunasin <=> Amygdalin. Prunasin + D-Glucose <=> Amygdalin + H2O (R02985, EC 3.2.1.21). Catalysed by beta-glucosidase: C5746_13330; beta-glucosidase: C5746_15130, C5746_26975, C5746_32730, C5746_39075.
- Isoquercitrin <=> Rutin. Rutin + H2O <=> Isoquercitrin + beta-L-Rhamnose (R13063, EC 3.2.1.40). Catalysed by alpha-L-rhamnosidase: C5746_06280.
- Quercetin <=> Isoquercitrin. Isoquercitrin + H2O <=> Quercetin + beta-D-Glucose (R13065, EC 3.2.1.21). Catalysed by beta-glucosidase: C5746_13330; beta-glucosidase: C5746_15130, C5746_26975, C5746_32730, C5746_39075.
